Phosphatidylethanolamine Biosynthesis PE(20:3(5Z,8Z,11Z)/20:0) (SMP0131483, PW133151)

Organism: Mus musculus
Category: Metabolite Pathway / Metabolic
Propagated by homology from PW016374

Reactions among these elements
1. Ethanolamine + Adenosine triphosphate => O-Phosphoethanolamine + Adenosine diphosphate + Hydrogen Ion; catalyst: Choline/ethanolamine kinase (Chka)
2. Cytidine triphosphate + O-Phosphoethanolamine => Pyrophosphate + CDP-ethanolamine; catalyst: Ethanolamine-phosphate cytidylyltransferase (Pcyt2)
3. CDP-ethanolamine + DG(20:3(5Z,8Z,11Z)/20:0/0:0) => Cytidine monophosphate + PE(20:3(5Z,8Z,11Z)/20:0); catalyst: Choline/ethanolaminephosphotransferase
4. PC(20:3(5Z,8Z,11Z)/20:0) + L-Serine => Choline + PS(20:3(5Z,8Z,11Z)/20:0); catalyst: Phosphatidylserine synthase
5. PS(20:3(5Z,8Z,11Z)/20:0) => PE(20:3(5Z,8Z,11Z)/20:0) + Carbon dioxide; catalyst: Phosphatidylserine decarboxylase

Proteins
Ethanolamine-phosphate cytidylyltransferase (Pcyt2, Q922E4)

Metabolites
Adenosine diphosphate; Adenosine triphosphate; Carbon dioxide; CDP-ethanolamine; Choline; Cytidine monophosphate; Cytidine triphosphate; DG(20:3(5Z,8Z,11Z)/20:0/0:0); Ethanolamine; Hydrogen Ion; L-Serine; O-Phosphoethanolamine; PC(20:3(5Z,8Z,11Z)/20:0); PE(20:3(5Z,8Z,11Z)/20:0); Phosphatidylcholine; PS(20:3(5Z,8Z,11Z)/20:0); Pyrophosphate

Summary
Phosphatidylethanolamines (PE) are a class of phospholipids that incorporate a phosphoric acid headgroup into a diacylglycerol backbone. They are the second most abundant phospholipid in eukaryotic cell membranes, and contrary to phosphatidylcholine, it is concentrated with phosphatidylserine in the cell membrane's inner leaflet. In Homo sapiens, there exist two phosphatidylethanolamine biosynthesis pathways. In the visualization, all enzymes that are dark green in colour are membrane-localized. The first pathway synthesizes phosphatidylethanolamine from ethanolamine via the Kennedy pathway. First, the cytosol-localized enzyme choline/ethanolamine kinase catalyzes the conversion of choline into phosphocholine. Second, choline-phosphate cytidylyltransferase, localized to the endoplasmic reticulum membrane, catalyzes the conversion of phosphocholine to CDP-choline. Last, choline/ethanolaminephosphotransferase catalyzes phosphatidylcholine biosynthesis from CDP-choline. It requires either magnesium or manganese ions as cofactors. Phosphatidylethanolamine is also synthesized from phosphatidylserine at the mitochondrial inner membrane by phosphatidylserine decarboxylase. Phosphatidylserine, itself, is synthesized using a base-exchange reaction with phosphatidylcholine. This reaction is catalyzed by phosphatidylserine synthase which is located in the endoplasmic reticulum membrane.

References
PMID 9714798, PMID 10706593, PMID 19468303, PMID 15489334, PMID 21183079, PMID 9516423